One subsystem of bin2_SPAdes_re-assembly_contigs.fa_assembly.RAST.mdl (vicru93/Community-scale-metabolic-modelling-in-AD), a genome-scale metabolic model of an organism or community that the file does not name: 7 reactions and 2 genes.
The model file names no subsystems; reactions are grouped by the subsystem or pathway that their identifiers have in BiGG, VMH, KEGG or MetaCyc, so a group may be only a fragment of its pathway.

- ATP + 1-Deoxy-D-xylulose => ADP + H+ + 1-deoxy-D-xylulose5-phosphate in the cytosol. 1-Deoxy-D-xylulose kinase (EC 2.7.1.-), encoded by bin2_SPAdes_re-assembly_contigs.fa_assembly.RAST.CDS.1607 and bin2_SPAdes_re-assembly_contigs.fa_assembly.RAST.CDS.1607_mRNA.
- 2-Octaprenyl-6-methoxyphenol + 3 H2O + 2 ATP + NAD => 2-Octaprenyl-6-methoxy-1,4-benzoquinol + NADH + 2 ADP + 2 Phosphate + 3 H+ in the cytosol. 2-octaprenyl-6-methoxyphenol hydroxylase (anaerobic), no gene assigned.
- NADH + H+ + 2-C-methyl-D-erythritol2-4-cyclodiphosphate => H2O + NAD + 1-Hydroxy-2-methyl-2-butenyl 4-diphosphate in the cytosol. 2C-methyl-D-erythritol 2,4 cyclodiphosphate dehydratase, no gene assigned.
- ProtoporphyrinogenIX + 3 Fumarate => Protoporphyrin + 3 Succinate in the cytosol. protoporphyrinogen oxidase (anaerobic) (EC 1.3.3.4), no gene assigned.
- S-Adenosyl-L-methionine + 2-Demethylmenaquinone 8 => S-Adenosyl-homocysteine + H+ + Menaquinone 8 in the cytosol. S-adenosylmethione:2-demethylmenaquinone methyltransferase, no gene assigned.
- 2-Octaprenyl3-methyl-6-methoxy- 1,4-benzoquinol + 3 H2O + 2 ATP + NAD => NADH + 2 ADP + 2 Phosphate + 3 H+ + 2-Octaprenyl-3-methyl-5-hydroxy-6-methoxy-1,4-benzoquinol in the cytosol. 2-Octaprenyl-3-methyl-6-methoxy-1,4-benzoquinol hydroxylase (anaerobic), no gene assigned.
- 2-Octaprenylphenol + 3 H2O + 2 ATP + NAD => 2-Octaprenyl-6-hydroxyphenol + NADH + 2 ADP + 2 Phosphate + 3 H+ in the cytosol. 2-Octaprenylphenol hydroxylase (anaerobic), no gene assigned.

Subsystem: Cofactor and Prosthetic Group Biosynthesis